Riboflavin metabolism in Saccharomyces cerevisiae S288C
Subsystem of Model Exported from COBRA Toolbox (hongzhonglu/yeast_GEM_multi_omics_analysis), a genome-scale metabolic model of Saccharomyces cerevisiae S288C. It holds 11 reactions and 12 genes.

- D-ribulose 5-phosphate -> 2-hydroxy-3-oxobutyl phosphate + formate + H+ in the cytoplasm. 3,4-dihydroxy-2-butanone-4-phosphate synthase, encoded by RIB3 [YDR487C].
- 2-hydroxy-3-oxobutyl phosphate + 5-amino-6-(D-ribitylamino)uracil -> 6,7-dimethyl-8-(1-D-ribityl)lumazine + H+ + 2 H2O + phosphate in the cytoplasm. riboflavin synthase, encoded by RIB4 [YOL143C]. model.S(601,738) curated (PR #222)
- 2 6,7-dimethyl-8-(1-D-ribityl)lumazine + H+ -> 5-amino-6-(D-ribitylamino)uracil + riboflavin in the cytoplasm. riboflavin synthase, encoded by RIB5 [YBR256C]. model.S(601,739) curated (PR #222)
- FMN + H2O <-> phosphate + riboflavin in the cytoplasm. riboflavin-5-phosphate phosphohydrolase, encoded by DIA3 [YDL024C]. added after new annotation (PR #142)
- FMN + H2O -> phosphate + riboflavin in the cytoplasm. acid phosphatase (secreted), encoded by PHO5 [YBR093C] or PHO11 [YAR071W] or PHO3 [YBR092C] or PHO12 [YHR215W].
- ATP + FMN + H+ -> diphosphate + FAD in the cytoplasm. FMN adenylyltransferase, encoded by FAD1 [YDL045C].
- GTP + 3 H2O -> 2,5-diamino-4-hydroxy-6-(5-phosphoribosylamino)pyrimidine + diphosphate + formate + 2 H+ in the cytoplasm. GTP cyclohydrolase II, encoded by RIB1 [YBL033C].
- 2,5-diamino-4-hydroxy-6-(5-phosphoribosylamino)pyrimidine + H+ + NADPH -> 2,5-diamino-6-(5-phosphono)ribitylamino-4(3H)-pyrimidinone + NADP(+) in the cytoplasm. 2,5-diamino-6-ribosylamino-4(3H)-pyrimidinone 5'-phosphate reductase (NADPH), encoded by RIB7 [YBR153W].
- 2,5-diamino-6-(5-phosphono)ribitylamino-4(3H)-pyrimidinone + H+ + H2O -> 5-amino-6-(5-phosphoribitylamino)uracil + ammonium in the cytoplasm. 2,5-diamino-6-ribitylamino-4(3H)-pyrimidinone 5'-phosphate deaminase, encoded by RIB2 [YOL066C]. KEGG ID curated (PR #220)
- 5-amino-6-(5-phosphoribitylamino)uracil + H2O -> 5-amino-6-(D-ribitylamino)uracil + phosphate in the cytoplasm. pyrimidine phosphatase, no gene assigned.
- ATP + FMN + H+ -> diphosphate + FAD in the cytoplasm. FMN adenylyltransferase, encoded by FAD1 [YDL045C].